output_pathwaytools_sf301 (PaulineGHG/aucomana): 2-oxoglutarate decarboxylation to succinyl-CoA
Organism: an organism or community that the file does not name
3 reactions and 3 genes.

- 2-oxoglutarate + a [2-oxoglutarate dehydrogenase E2 protein] N6-lipoyl-L-lysine + H+ => a [2-oxoglutarate dehydrogenase E2 protein] N6-S-succinyldihydrolipoyl-L-lysine + CO2 in the cytosol. 2-oxoglutarate dehydrogenase (d, encoded by (SF0571) or (SF0570).
- CoA + a [2-oxoglutarate dehydrogenase E2 protein] N6-S-succinyldihydrolipoyl-L-lysine => succinyl-CoA + a [2-oxoglutarate dehydrogenase E2 protein] N6-dihydrolipoyl-L-lysine in the cytosol. 2-oxoglutarate dehydrogenase (d, encoded by (SF0571) or (SF0570).
- a [2-oxoglutarate dehydrogenase E2 protein] N6-dihydrolipoyl-L-lysine + NAD+ => a [2-oxoglutarate dehydrogenase E2 protein] N6-lipoyl-L-lysine + NADH + H+ in the cytosol. lipoamide dehydrogenase (NADH), encoded by (SF0113) or (SF0570) or (SF0571).

Genes: SF0571, SF0570, SF0113